# Cardiolipin Biosynthesis CL(12:0/i-15:0/i-21:0/22:0) (SMP0621066)

Organism: Rattus norvegicus
Category: Metabolite Pathway / Metabolic
Propagated by homology from SMP0194139

## Summary
Cardiolipin (CL) is an important component of the inner mitochondrial membrane where it constitutes about 20% of the total lipid composition. It is essential for the optimal function of numerous enzymes that are involved in mitochondrial energy metabolism (Wikipedia). Cardiolipin biosynthesis occurs mainly in the mitochondria, but there also exists an alternative synthesis route for CDP-diacylglycerol that takes place in the endoplasmic reticulum. This second route may supplement this pathway. All membrane-localized enzymes are coloured dark green in the image. First, dihydroxyacetone phosphate (or glycerone phosphate) from glycolysis is used by the cytosolic enzyme glycerol-3-phosphate dehydrogenase [NAD(+)] to synthesize sn-glycerol 3-phosphate. Second, the mitochondrial outer membrane enzyme glycerol-3-phosphate acyltransferase esterifies an acyl-group to the sn-1 position of sn-glycerol 3-phosphate to form 1-acyl-sn-glycerol 3-phosphate (lysophosphatidic acid or LPA). Third, the enzyme 1-acyl-sn-glycerol-3-phosphate acyltransferase converts LPA into phosphatidic acid (PA or 1,2-diacyl-sn-glycerol 3-phosphate) by esterifying an acyl-group to the sn-2 position of the glycerol backbone. PA is then transferred to the inner mitochondrial membrane to continue cardiolipin synthesis. Fourth, magnesium-dependent phosphatidate cytidylyltransferase catalyzes the conversion of PA into CDP-diacylglycerol. Fifth, CDP-diacylglycerol--glycerol-3-phosphate 3-phosphatidyltransferase synthesizes phosphatidylglycerophosphate (PGP). Sixth, phosphatidylglycerophosphatase and protein-tyrosine phosphatase dephosphorylates PGP to form phosphatidylglycerol (PG). Last, cardiolipin synthase catalyzes the synthesis of cardiolipin by transferring a phosphatidyl group from a second CDP-diacylglycerol to PG. It requires a divalent metal cation cofactor.

## References
PMID 15057822, PMID 22673903, PMID 15489334, PMID 15632090